Cardiolipin Biosynthesis CL(11:0/11:0/11:0/24:0) (SMP0606052)

Organism: Rattus norvegicus
Category: Metabolite Pathway / Metabolic
Propagated by homology from SMP0182432

Description
Cardiolipin (CL) is an important component of the inner mitochondrial membrane where it constitutes about 20% of the total lipid composition. It is essential for the optimal function of numerous enzymes that are involved in mitochondrial energy metabolism (Wikipedia). Cardiolipin biosynthesis occurs mainly in the mitochondria, but there also exists an alternative synthesis route for CDP-diacylglycerol that takes place in the endoplasmic reticulum. This second route may supplement this pathway. All membrane-localized enzymes are coloured dark green in the image. First, dihydroxyacetone phosphate (or glycerone phosphate) from glycolysis is used by the cytosolic enzyme glycerol-3-phosphate dehydrogenase [NAD(+)] to synthesize sn-glycerol 3-phosphate. Second, the mitochondrial outer membrane enzyme glycerol-3-phosphate acyltransferase esterifies an acyl-group to the sn-1 position of sn-glycerol 3-phosphate to form 1-acyl-sn-glycerol 3-phosphate (lysophosphatidic acid or LPA). Third, the enzyme 1-acyl-sn-glycerol-3-phosphate acyltransferase converts LPA into phosphatidic acid (PA or 1,2-diacyl-sn-glycerol 3-phosphate) by esterifying an acyl-group to the sn-2 position of the glycerol backbone. PA is then transferred to the inner mitochondrial membrane to continue cardiolipin synthesis. Fourth, magnesium-dependent phosphatidate cytidylyltransferase catalyzes the conversion of PA into CDP-diacylglycerol. Fifth, CDP-diacylglycerol--glycerol-3-phosphate 3-phosphatidyltransferase synthesizes phosphatidylglycerophosphate (PGP). Sixth, phosphatidylglycerophosphatase and protein-tyrosine phosphatase dephosphorylates PGP to form phosphatidylglycerol (PG). Last, cardiolipin synthase catalyzes the synthesis of cardiolipin by transferring a phosphatidyl group from a second CDP-diacylglycerol to PG. It requires a divalent metal cation cofactor.

References
PMID 15057822, PMID 22673903, PMID 15489334, PMID 15632090